Cardiolipin Biosynthesis CL(22:6(4Z,7Z,10Z,13Z,16Z,19Z)/20:4(8Z,11Z,14Z,17Z)/18:3(6Z,9Z,12Z)/18:2(9Z,12Z)) (SMP0080421, PW081437)

Organism: Bos taurus
Category: Metabolic

Steps
1. NADH + Dihydroxyacetone phosphate + Hydrogen Ion => NAD + Glycerol 3-phosphate; catalyst: Glycerol-3-phosphate dehydrogenase [NAD(+)], cytoplasmic (GPD1)
2. Docosahexaenoyl-CoA + Glycerol 3-phosphate => Coenzyme A + LPA(22:6(4Z,7Z,10Z,13Z,16Z,19Z)/0:0); catalyst: Dihydroxyacetone phosphate acyltransferase (GNPAT)
3. LPA(22:6(4Z,7Z,10Z,13Z,16Z,19Z)/0:0) + Eicosatetraenoyl-CoA => Coenzyme A + PA(22:6(4Z,7Z,10Z,13Z,16Z,19Z)/20:4(8Z,11Z,14Z,17Z)); catalyst: 1-acyl-sn-glycerol-3-phosphate acyltransferase delta (AGPAT4)
4. Transport: PA(22:6(4Z,7Z,10Z,13Z,16Z,19Z)/20:4(8Z,11Z,14Z,17Z)) [Mitochondrial Outer Membrane] => PA(22:6(4Z,7Z,10Z,13Z,16Z,19Z)/20:4(8Z,11Z,14Z,17Z)) [Mitochondrial Inner Membrane]
5. Cytidine triphosphate + PA(22:6(4Z,7Z,10Z,13Z,16Z,19Z)/20:4(8Z,11Z,14Z,17Z)) => Pyrophosphate + CDP-DG(22:6(4Z,7Z,10Z,13Z,16Z,19Z)/20:4(8Z,11Z,14Z,17Z)); catalyst: Phosphatidate cytidylyltransferase 2 (CDS2); EC 2.7.7.41
6. CDP-DG(22:6(4Z,7Z,10Z,13Z,16Z,19Z)/20:4(8Z,11Z,14Z,17Z)) + Glycerol 3-phosphate => Cytidine monophosphate + PGP(22:6(4Z,7Z,10Z,13Z,16Z,19Z)/20:4(8Z,11Z,14Z,17Z)); catalyst: CDP-diacylglycerol--glycerol-3-phosphate 3-phosphatidyltransferase, mitochondrial (PGS1); EC 2.7.8.5
7. PGP(22:6(4Z,7Z,10Z,13Z,16Z,19Z)/20:4(8Z,11Z,14Z,17Z)) + Water => PG(22:6(4Z,7Z,10Z,13Z,16Z,19Z)/20:4(8Z,11Z,14Z,17Z)) + Phosphate; catalyst: Protein tyrosine phosphatase, mitochondrial 1 (PTPMT1)
8. PG(22:6(4Z,7Z,10Z,13Z,16Z,19Z)/20:4(8Z,11Z,14Z,17Z)) + CDP-DG(18:3(6Z,9Z,12Z)/18:2(9Z,12Z)) => Cytidine monophosphate + CL(22:6(4Z,7Z,10Z,13Z,16Z,19Z)/20:4(8Z,11Z,14Z,17Z)/18:3(6Z,9Z,12Z)/18:2(9Z,12Z)); catalyst: CRLS1 protein (CRLS1)

Linked pathways
Glycolysis via Dihydroxyacetone phosphate

Proteins
Glycerol-3-phosphate dehydrogenase [NAD(+)], cytoplasmic (GPD1, Q5EA88); Phosphatidate cytidylyltransferase 2 (CDS2, A0JNC1); Dihydroxyacetone phosphate acyltransferase (GNPAT, A4IF87); CDP-diacylglycerol--glycerol-3-phosphate 3-phosphatidyltransferase, mitochondrial (PGS1, Q2KJ28); CRLS1 protein (CRLS1, A5PJS7); Protein tyrosine phosphatase, mitochondrial 1 (PTPMT1, Q2NKZ7); 1-acyl-sn-glycerol-3-phosphate acyltransferase delta (AGPAT4, Q5E9R2)

Metabolites
CDP-DG(18:3(6Z,9Z,12Z)/18:2(9Z,12Z)); CDP-DG(22:6(4Z,7Z,10Z,13Z,16Z,19Z)/20:4(8Z,11Z,14Z,17Z)); CL(22:6(4Z,7Z,10Z,13Z,16Z,19Z)/20:4(8Z,11Z,14Z,17Z)/18:3(6Z,9Z,12Z)/18:2(9Z,12Z)); Coenzyme A; Cytidine monophosphate; Cytidine triphosphate; Dihydroxyacetone phosphate; Docosahexaenoyl-CoA; Eicosatetraenoyl-CoA; Glycerol 3-phosphate; Hydrogen Ion; LPA(22:6(4Z,7Z,10Z,13Z,16Z,19Z)/0:0); NAD; NADH; PA(22:6(4Z,7Z,10Z,13Z,16Z,19Z)/20:4(8Z,11Z,14Z,17Z)); PG(22:6(4Z,7Z,10Z,13Z,16Z,19Z)/20:4(8Z,11Z,14Z,17Z)); PGP(22:6(4Z,7Z,10Z,13Z,16Z,19Z)/20:4(8Z,11Z,14Z,17Z)); Phosphate; Pyrophosphate; Water

Description
Cardiolipin (CL) is an important component of the inner mitochondrial membrane where it constitutes about 20% of the total lipid composition. It is essential for the optimal function of numerous enzymes that are involved in mitochondrial energy metabolism. (Wikipedia) Cardiolipin biosynthesis occurs mainly in the mitochondria, but there also exists an alternative synthesis route for CDP-diacylglycerol that takes place in the endoplasmic reticulum. This second route may supplement this pathway. All membrane-localized enzymes are coloured dark green in the image. First, dihydroxyacetone phosphate (or glycerone phosphate) from glycolysis is used by the cytosolic enzyme glycerol-3-phosphate dehydrogenase [NAD(+)] to synthesize sn-glycerol 3-phosphate. Second, the mitochondrial outer membrane enzyme glycerol-3-phosphate acyltransferase esterifies an acyl-group to the sn-1 position of sn-glycerol 3-phosphate to form 1-acyl-sn-glycerol 3-phosphate (lysophosphatidic acid or LPA). Third, the enzyme 1-acyl-sn-glycerol-3-phosphate acyltransferase converts LPA into phosphatidic acid (PA or 1,2-diacyl-sn-glycerol 3-phosphate) by esterifying an acyl-group to the sn-2 position of the glycerol backbone. PA is then transferred to the inner mitochondrial membrane to continue cardiolipin synthesis. Fourth, magnesium-dependent phosphatidate cytidylyltransferase catalyzes the conversion of PA into CDP-diacylglycerol. Fifth, CDP-diacylglycerol--glycerol-3-phosphate 3-phosphatidyltransferase synthesizes phosphatidylglycerophosphate (PGP). Sixth, phosphatidylglycerophosphatase and protein-tyrosine phosphatase dephosphorylates PGP to form phosphatidylglycerol (PG). Last, cardiolipin synthase catalyzes the synthesis of cardiolipin by transferring a phosphatidyl group from a second CDP-diacylglycerol to PG. It requires a divalent metal cation cofactor.